One subsystem of Generated from BioCyc Pathway/Genome Database (SystemsBioinformatics/pub-data), a genome-scale metabolic model of an organism or community that the file does not name: 6 reactions and 5 genes.

1. 3-DEHYDROQUINATE-DEHYDRATASE-RXN, EC 4.2.1.10
   3-dehydroquinate -> 3-dehydroshikimate + H2O  (CCO-CYTOSOL)
   Genes: BP2998
   Note: BIOCYC: 3-DEHYDROQUINATE-DEHYDRATASE-RXN

2. Shikimate:NADP+ 5-oxidoreductase, EC 1.1.1.25
   3-dehydroshikimate + NADPH + H+ -> shikimate + NADP+  (CCO-CYTOSOL)
   Genes: BP3004
   Note: BIOCYC: SHIKIMATE-5-DEHYDROGENASE-RXN

3. ATP:shikimate 3-phosphotransferase, EC 2.7.1.71
   shikimate + ATP -> shikimate 3-phosphate + ADP + H+  (CCO-CYTOSOL)
   Genes: BP3656
   Note: BIOCYC: SHIKIMATE-KINASE-RXN

4. 2.5.1.19-RXN
   shikimate 3-phosphate + phosphoenolpyruvate -> 5-enolpyruvoyl-shikimate 3-phosphate + phosphate  (CCO-CYTOSOL)
   Genes: BP0948
   Note: BIOCYC: 2.5.1.19-RXN

5. 5-O-(1-Carboxyvinyl)-3-phosphoshikimate phosphate-lyase, EC 4.2.3.5
   5-enolpyruvoyl-shikimate 3-phosphate -> chorismate + phosphate  (CCO-CYTOSOL)
   Genes: BP1462
   Note: BIOCYC: CHORISMATE-SYNTHASE-RXN

6. RXN-7968-SHIKIMATE/NAD//3-DEHYDRO-SHIKIMATE/NADH/PROTON.47., EC 1.1.1.282
   shikimate + NAD+ -> 3-dehydroshikimate + NADH + H+  (CCO-CYTOSOL)
   Note: BIOCYC: RXN-7968

Subsystem: PWY-6163, ARO-PWY